bin12.mdl (vicru93/Community-scale-metabolic-modelling-in-AD): Riboflavin metabolism
Organism: an organism or community that the file does not name
3 reactions and 4 genes.
The model file names no subsystems; reactions are grouped by the subsystem or pathway that their identifiers have in BiGG, VMH, KEGG or MetaCyc, so a group may be only a fragment of its pathway.

1. pyrimidine phosphatase, EC 3.1.3.-, 3.1.3.104
   H2O + 5-Amino-6--5-phosphoribitylaminouracil → Phosphate + 4--1-D-Ribitylamino-5-aminouracil  (cytosol)
   Genes: bin12.fa_assembly.RAST.CDS.1874 and bin12.fa_assembly.RAST.CDS.1147
   Rhea 25198, 25200; KEGG R07280; MetaNetX MNXR96145

2. ATP:riboflavin 5'-phosphotransferase, EC 2.7.1.26
   ATP + Riboflavin ⇌ ADP + FMN + H+  (cytosol)
   Genes: bin12.fa_assembly.RAST.CDS.1232 and bin12.fa_assembly.RAST.CDS.1153
   Rhea 14360, 14358; KEGG R00549; MetaNetX MNXR103429

3. ATP:FMN adenylyltransferase, EC 2.7.7.2
   ATP + FMN → PPi + FAD  (cytosol)
   Genes: bin12.fa_assembly.RAST.CDS.1232 and bin12.fa_assembly.RAST.CDS.1153
   Rhea 17240, 17238; KEGG R00161; MetaNetX MNXR95501

Genes: bin12.fa_assembly.RAST.CDS.1874, bin12.fa_assembly.RAST.CDS.1147, bin12.fa_assembly.RAST.CDS.1232, bin12.fa_assembly.RAST.CDS.1153